One subsystem of output_orthofinder_from_UTI89 (PaulineGHG/aucomana), a genome-scale metabolic model of an organism or community that the file does not name: 3 reactions and 4 genes.

1. 4-methyl-5(B-hydroxyethyl)-thiazole monophosphate biosynthesis enzyme
   ATP + 5-(2-hydroxyethyl)-4-methylthiazole → H+ + ADP + 4-methyl-5-(2-phosphooxyethyl)thiazole  (cytosol)
   Genes: (ECIAI1_2178) or (ECIAI1_0424)

2. thiamine-phosphate pyrophosphorylase
   4-methyl-5-(2-phosphooxyethyl)thiazole + 4-amino-2-methyl-5-(diphosphooxymethyl)pyrimidine + H+ → thiamine phosphate + diphosphate  (cytosol)
   Genes: ECIAI1_4208

3. thiamin-monophosphate kinase
   thiamine phosphate + ATP → thiamine diphosphate + ADP  (cytosol)
   Genes: ECIAI1_0417

Subsystem: thiamine salvage II